One subsystem of Model Exported from COBRA Toolbox (LucianaMartins26/DielModels), a genome-scale metabolic model of Arabidopsis thaliana: 25 reactions and 24 genes.

reaction | equation | compartment | EC | gene rule | PMID
phytochromobilin:ferredoxin oxidoreductase, chloroplast / phytochromobilin synthase (HY2) | Biliverdin Day + Reduced ferredoxin Day -> (3Z)-Phytochromobilin Day + Oxidized ferredoxin Day | unknownCompartment3 Day | 1.3.7.4 | HY2 | -
uroporphyrinogen decarboxylase, putative / UPD, putative | Uroporphyrinogen I Day -> 4 CO2_c Day + Coproporphyrinogen I Day | unknownCompartment3 Day | 4.1.1.37 | - | -
porphobilinogen synthase, putative / delta-aminolevulinic acid dehydratase, putative | 2 5-Aminolevulinate Day -> 2 H2O_c Day + Porphobilinogen Day | unknownCompartment3 Day | 4.2.1.24 | hemb2 or HEMB1 | -
hydroxymethylbilane synthase (porphobilinogen deaminase, chloroplast) (pre-uroporphyrinogen synthase) | H2O_c Day + 4 Porphobilinogen Day -> Hydroxymethylbilane Day + 4 NH3_c Day | unknownCompartment3 Day | 2.5.1.61 | HEMC | -
4.2.1.75 | Hydroxymethylbilane Day -> H2O_c Day + Uroporphyrinogen III Day | unknownCompartment3 Day | - | - | -
magnesium-chelatase subunit chlD, chloroplast, putative / Mg-protoporphyrin IX chelatase, putative (CHLD) | ATP_c Day + H2O_c Day + Magnesium Day + Protoporphyrin Day -> ADP_c Day + 2 H+_c Day + Magnesium protoporphyrin Day + Orthophosphate_c Day | unknownCompartment3 Day | 6.6.1.1 | ALB1 or CHLI1 or GUN5 | -
protochlorophyllide reductase C, chloroplast / PCR C / NADPH-protochlorophyllide oxidoreductase C (PORC) | H+_c Day + NADPH Day + Protochlorophyllide Day -> Chlorophyllide Day + NADP+ Day | unknownCompartment3 Day | 1.3.1.33 | - | -
chlorophyll synthetase, putative | Chlorophyllide Day + Phytyl diphosphate Day -> Chlorophyll a_c Day + Pyrophosphate_c Day | unknownCompartment3 Day | 2.5.1.62 | G4 | -
coronatine-responsive protein / coronatine-induced protein 1 (CORI1) | Chlorophyll a_c Day + H2O_c Day -> Chlorophyllide Day + Phytol Day | unknownCompartment3 Day | 3.1.1.14 | CLH1 or CLH2 | -
dicarboxylate diiron protein, putative (Crd1) | H+_c Day + Magnesium protoporphyrin monomethyl ester Day + NADPH Day + Oxygen_c Day <-> 13(1)-Hydroxy-magnesium-protoporphyrin IX 13-monomethyl ester Day + H2O_c Day + NADP+ Day | unknownCompartment3 Day | 1.14.13.81 | CRD1 | -
dicarboxylate diiron protein, putative (Crd1) | 13(1)-Hydroxy-magnesium-protoporphyrin IX 13-monomethyl ester Day + H+_c Day + NADPH Day + Oxygen_c Day <-> 13(1)-Oxo-magnesium-protoporphyrin IX 13-monomethyl ester Day + 2 H2O_c Day + NADP+ Day | unknownCompartment3 Day | 1.14.13.81 | CRD1 | -
dicarboxylate diiron protein, putative (Crd1) | 13(1)-Oxo-magnesium-protoporphyrin IX 13-monomethyl ester Day + H+_c Day + NADPH Day + Oxygen_c Day <-> Divinylprotochlorophyllide Day + 2 H2O_c Day + NADP+ Day | unknownCompartment3 Day | 1.14.13.81 | CRD1 | -
protochlorophyllide reductase C, chloroplast / PCR C / NADPH-protochlorophyllide oxidoreductase C (PORC) | Divinylprotochlorophyllide Day + H+_c Day + NADPH Day -> Divinyl chlorophyllide a Day + NADP+ Day | unknownCompartment3 Day | 1.3.1.33 | - | -
glutamyl-tRNA reductase 2 / GluTR (HEMA2) | H+_c Day + L-Glutamyl-tRNA(Glu)_c Day + NADPH Day -> (S)-4-Amino-5-oxopentanoate Day + NADP+ Day + tRNA(Glu)_c Day | unknownCompartment3 Day | 1.2.1.70 | HEMA2 or HEMA1 or HEMA3 | -
glutamate-1-semialdehyde 2,1-aminomutase 2 (GSA 2) / glutamate-1-semialdehyde aminotransferase 2 (GSA-AT 2) | (S)-4-Amino-5-oxopentanoate Day -> 5-Aminolevulinate Day | unknownCompartment3 Day | 5.4.3.8 | GSA2 or GSA1 | -
glutamate-tRNA ligase (glutamyl-tRNA synthetase) (GluRS), putative | ATP_c Day + L-Glutamate_c Day + tRNA(Glu)_c Day -> AMP_c Day + L-Glutamyl-tRNA(Glu)_c Day + Pyrophosphate_c Day | unknownCompartment3 Day | 6.1.1.24 | - | -
magnesium-protoporphyrin O-methyltransferase, putative / magnesium-protoporphyrin IX methyltransferase, putative | Magnesium protoporphyrin Day + S-Adenosyl-L-methionine Day -> Magnesium protoporphyrin monomethyl ester Day + S-Adenosyl-L-homocysteine Day | unknownCompartment3 Day | 2.1.1.11 | - | -
urophorphyrin III methylase (gb|AAB92676.1) | 2 S-Adenosyl-L-methionine Day + Uroporphyrinogen III Day -> Precorrin 2 Day + 2 S-Adenosyl-L-homocysteine Day | unknownCompartment3 Day | 2.1.1.107 | UPM1 | -
uroporphyrinogen decarboxylase, putative / UPD, putative | Uroporphyrinogen III Day -> 4 CO2_c Day + Coproporphyrinogen III Day | unknownCompartment3 Day | 4.1.1.37 | - | -
coproporphyrinogen III oxidase, putative / coproporphyrinogenase, putative / coprogen oxidase, putative | Coproporphyrinogen III Day + Oxygen_c Day -> 2 CO2_c Day + 2 H2O_c Day + Protoporphyrinogen IX Day | unknownCompartment3 Day | 1.3.3.3 | LIN2 | -
protoporphyrinogen oxidase (PPOX) | 3 Oxygen_c Day + 2 Protoporphyrinogen IX Day -> 6 H2O_c Day + 2 Protoporphyrin Day | unknownCompartment3 Day | 1.3.3.4 | PPOX or HEMG2 | -
ferrochelatase II | Fe2+ Day + Protoporphyrin Day -> 2 H+_c Day + Heme Day | unknownCompartment3 Day | 4.99.1.1 | FC1 | -
COX10 (CYTOCHROME C OXIDASE 10); prenyltransferase | Heme Day -> Heme O Day | unknownCompartment3 Day | 2.5.1.- | COX10 | -
COX15 (CYTOCHROME C OXIDASE 15)  [SP:Q9FKT8_ARATH] | Heme O Day -> Heme A Day | unknownCompartment3 Day | - | COX15 | -
coproporphyrinogen oxidase - related | Coproporphyrinogen III Day + 2 S-Adenosyl-L-methionine Day -> 2 5'-Deoxyadenosine Day + 2 CO2_c Day + 2 L-Methionine Day + Protoporphyrinogen IX Day | unknownCompartment3 Day | 1.3.99.22 | AT5G63290 | -

Subsystem: Porphyrin and chlorophyll metabolism